Pathway: Galactose metabolism - Streptococcus pneumoniae Taiwan19F-14 (serotype 19F)
KEGG pathway snt00052
Organism: Streptococcus pneumoniae Taiwan19F-14 (serotype 19F) (Prokaryotes > Bacteria > Bacilli > Streptococcus)
The steps and any description are KEGG's general ones. This genome's genes are matched to them by orthology.
Class: Metabolism > Carbohydrate metabolism

[Galactose degradation, Leloir pathway, galactose => alpha-D-glucose-1P (module M00632, complete in this genome)]
(1) D-Galactose <=> alpha-D-Galactose (R10619, EC 5.1.3.3). Catalysed by aldose 1-epimerase: SPT_0103.
(2) alpha-D-Galactose => alpha-D-Galactose 1-phosphate. ATP + alpha-D-Galactose <=> ADP + alpha-D-Galactose 1-phosphate (R01092, EC 2.7.1.6). Catalysed by galactokinase: galK (SPT_1770).
(3) alpha-D-Galactose 1-phosphate + UDP-glucose <=> UDP-alpha-D-galactose + D-Glucose 1-phosphate. UDP-glucose + alpha-D-Galactose 1-phosphate <=> D-Glucose 1-phosphate + UDP-alpha-D-galactose (R00955, EC 2.7.7.12). Catalysed by UDPglucose--hexose-1-phosphate uridylyltransferase: galT1 (SPT_1749), galT2 (SPT_1769).
(4) UDP-alpha-D-galactose <=> UDP-glucose. UDP-glucose <=> UDP-alpha-D-galactose (R00291, EC 5.1.3.2). Catalysed by UDP-glucose 4-epimerase: galE1 (SPT_1547), galE2 (SPT_1748).

[Further reactions]
  D-Tagatose 6-phosphate <=> D-Tagatose 1,6-bisphosphate. D-Tagatose 6-phosphate + ATP <=> D-Tagatose 1,6-bisphosphate + ADP (R03236, EC 2.7.1.11, 2.7.1.144). Catalysed by 6-phosphofructokinase 1: pfkA (SPT_1303); tagatose 6-phosphate kinase: lacC (SPT_1035).
  D-Tagatose 1,6-bisphosphate <=> Glycerone phosphate + D-Glyceraldehyde 3-phosphate (R01069, EC 4.1.2.40). Catalysed by tagatose 1,6-diphosphate aldolase: lacD (SPT_1036).
  D-Tagatose 6-phosphate <=> D-Tagatose 1,6-bisphosphate. CTP + D-Tagatose 6-phosphate <=> CDP + D-Tagatose 1,6-bisphosphate (R03237, EC 2.7.1.11). Catalysed by 6-phosphofructokinase 1: pfkA.
  D-Tagatose 6-phosphate <=> D-Tagatose 1,6-bisphosphate. UTP + D-Tagatose 6-phosphate <=> UDP + D-Tagatose 1,6-bisphosphate (R03238, EC 2.7.1.11). Catalysed by 6-phosphofructokinase 1: pfkA.
  D-Tagatose 6-phosphate <=> D-Tagatose 1,6-bisphosphate. ITP + D-Tagatose 6-phosphate <=> IDP + D-Tagatose 1,6-bisphosphate (R03239, EC 2.7.1.11). Catalysed by 6-phosphofructokinase 1: pfkA.
  Lactose => alpha-D-Glucose + D-Galactose. Lactose + H2O <=> alpha-D-Glucose + D-Galactose (R01678, EC 3.2.1.23). Catalysed by beta-galactosidase: SPT_0670.
  alpha-D-Glucose <=> alpha-D-Glucose 6-phosphate. ATP + alpha-D-Glucose <=> ADP + alpha-D-Glucose 6-phosphate (R01786, EC 2.7.1.2). Catalysed by glucokinase: SPT_0692.
  Lactose => Lactose 6'-phosphate. Protein N(pi)-phospho-L-histidine + Lactose <=> Protein histidine + Lactose 6'-phosphate (R04393, EC 2.7.1.207). Catalysed by lactose PTS system EIIA component: SPT_0517, SPT_1038; lactose PTS system EIICB component: SPT_0519, SPT_1039.
  Lactose 6'-phosphate => D-Galactose 6-phosphate. Lactose 6'-phosphate + H2O <=> beta-D-Glucose + D-Galactose 6-phosphate (R03256, EC 3.2.1.85). Catalysed by 6-phospho-beta-galactosidase: lacG1 (SPT_0518), lacG2 (SPT_1040).
  D-Galactose 6-phosphate <=> D-Tagatose 6-phosphate (R03240, EC 5.3.1.26). Catalysed by galactose-6-phosphate isomerase: lacA (SPT_1033), lacB (SPT_1034).
  Galactan => D-Galactose. Galactan + H2O <=> D-Galactose + Galactan (R01105, EC 3.2.1.23). Catalysed by beta-galactosidase: SPT_0670; beta-galactosidase: SPT_0097.
  alpha-D-Galactosyl-(1->3)-1D-myo-inositol <=> D-Galactose + myo-Inositol. alpha-D-Galactosyl-(1->3)-1D-myo-inositol + H2O <=> myo-Inositol + D-Galactose (R01194, EC 3.2.1.22). Catalysed by alpha-galactosidase: SPT_1821.
  Raffinose => Sucrose. Raffinose + H2O <=> D-Galactose + Sucrose (R01103, EC 3.2.1.22). Catalysed by alpha-galactosidase: SPT_1821.
  Sucrose => D-Glucose + D-Fructose. Sucrose + H2O <=> D-Fructose + D-Glucose (R00801, EC 3.2.1.26). Catalysed by beta-fructofuranosidase: SPT_1662, SPT_1719.
  Raffinose => Melibiose. Raffinose + H2O <=> Melibiose + D-Fructose (R02410, EC 3.2.1.26). Catalysed by beta-fructofuranosidase: SPT_1662, SPT_1719.
  Melibiose => D-Galactose + D-Glucose. Melibiose + H2O <=> D-Galactose + D-Glucose (R01101, EC 3.2.1.22). Catalysed by alpha-galactosidase: SPT_1821.
  Stachyose => D-Galactose + Raffinose. Stachyose + H2O <=> Raffinose + D-Galactose (R03634, EC 3.2.1.22). Catalysed by alpha-galactosidase: SPT_1821.
  Stachyose => D-Gal alpha 1->6D-Gal alpha 1->6D-Glucose. Stachyose + H2O <=> D-Gal alpha 1->6D-Gal alpha 1->6D-Glucose + D-Fructose (R03635, EC 3.2.1.26). Catalysed by beta-fructofuranosidase: SPT_1662, SPT_1719.
  D-Gal alpha 1->6D-Gal alpha 1->6D-Glucose => Melibiose + D-Galactose. D-Gal alpha 1->6D-Gal alpha 1->6D-Glucose + H2O <=> D-Galactose + Melibiose (R05549, EC 3.2.1.22). Catalysed by alpha-galactosidase: SPT_1821.
  D-Glucose 1-phosphate <=> UDP-glucose. UTP + D-Glucose 1-phosphate <=> Diphosphate + UDP-glucose (R00289, EC 2.7.7.9). Catalysed by UTP--glucose-1-phosphate uridylyltransferase: galU (SPT_2102).
  D-Glucose 1-phosphate <=> alpha-D-Glucose 6-phosphate (R00959, EC 5.4.2.2). Catalysed by phosphoglucomutase: SPT_1435.
  3-beta-D-Galactosyl-sn-glycerol <=> Glycerol + D-Galactose. 3-beta-D-Galactosyl-sn-glycerol + H2O <=> D-Galactose + Glycerol (R01104, EC 3.2.1.22). Catalysed by alpha-galactosidase: SPT_1821.
  Epimelibiose <=> D-Mannose + D-Galactose. Epimelibiose + H2O <=> D-Mannose + D-Galactose (R01329, EC 3.2.1.22). Catalysed by alpha-galactosidase: SPT_1821.
  Melibiitol <=> D-Sorbitol + D-Galactose. Melibiitol + H2O <=> D-Sorbitol + D-Galactose (R02926, EC 3.2.1.22). Catalysed by alpha-galactosidase: SPT_1821.
  N-Acetyl-D-galactosamine => N-Acetyl-D-galactosamine 6-phosphate. N-Acetyl-D-galactosamine + Protein N(pi)-phospho-L-histidine <=> N-Acetyl-D-galactosamine 6-phosphate + Protein histidine (R08366, EC 2.7.1.-). Catalysed by N-acetylgalactosamine PTS system EIIA component: SPT_0370; N-acetylgalactosamine PTS system EIIB component: SPT_0372; N-acetylgalactosamine PTS system EIIC component: SPT_0373; N-acetylgalactosamine PTS system EIID component: SPT_0374.
  D-Galactosamine 6-phosphate => D-Tagatose 6-phosphate. D-Galactosamine 6-phosphate + H2O <=> D-Tagatose 6-phosphate + Ammonia (R08365, EC 3.5.99.-). Catalysed by D-galactosamine 6-phosphate deaminase/isomerase: SPT_0102.
  D-Galactosamine => D-Galactosamine 6-phosphate. D-Galactosamine + Protein N(pi)-phospho-L-histidine <=> D-Galactosamine 6-phosphate + Protein histidine (R08367, EC 2.7.1.-). Catalysed by N-acetylgalactosamine PTS system EIIA component: SPT_0370.

[Modules complete in this genome]
  Galactose degradation, Leloir pathway, galactose => alpha-D-glucose-1P (M00632)
  UDP-Gal biosynthesis, Gal => UDP-Gal (M00554)
